Organism: Saccharomyces cerevisiae
Category: Metabolite Pathway / Metabolic

## Summary
Phosphatidyl ethanolamine reacts with S-adenosylmethionine through a phosphatdylethanolamine N-methyltransferase resulting in the release of hydrogen ion and S-adenosylhomocysteine an a PE-NMe. The PE-NMe reacts with S'-adenosylmethionine through a phosphotidyl-N-methylethanolamine N-methyltransferase resulting in the release of hydrogen ion, s-adenosylhomocysteine and PE-NMe2. The PE-NMe2 reacts with s-adenosylmethionine through a phosphotidyl-N-methylethanolamine N-methyltransferase resuilting in the release of hydrogen ion, s-adenosylhomocysteine and PC

## Proteins
Phosphatidyl-N-methylethanolamine N-methyltransferase (OPI3, P05375); Phosphatidylethanolamine N-methyltransferase (CHO2, P05374)

## Metabolites
Hydrogen Ion; PC(12:0/15:1(9Z)); PE(12:0/15:1(9Z)); PE-NMe(12:0/15:1(9Z)); PE-NMe2(12:0/15:1(9Z)); S-Adenosylhomocysteine; S-Adenosylmethionine

## Reactions and transport
1. PE(12:0/15:1(9Z)) + S-Adenosylmethionine => S-Adenosylhomocysteine + Hydrogen Ion + PE-NMe(12:0/15:1(9Z)); catalyst: Phosphatidylethanolamine N-methyltransferase (CHO2); EC 2.1.1.17
2. PE-NMe(12:0/15:1(9Z)) + S-Adenosylmethionine => S-Adenosylhomocysteine + Hydrogen Ion + PE-NMe2(12:0/15:1(9Z)); catalyst: Phosphatidyl-N-methylethanolamine N-methyltransferase (OPI3); EC 2.1.1.17,2.1.1.71
3. S-Adenosylmethionine + PE-NMe2(12:0/15:1(9Z)) => S-Adenosylhomocysteine + Hydrogen Ion + PC(12:0/15:1(9Z)); catalyst: Phosphatidyl-N-methylethanolamine N-methyltransferase (OPI3)

## References
PMID 20656373, PMID 11115895, PMID 16246068, PMID 8585325, PMID 2445736, PMID 9169869, PMID 8840504, PMID 8641269

Pathway: Phosphatidylcholine Biosynthesis PC(12:0/15:1(9Z)) (SMP0002557, PW002827)